Pathway: Carbon metabolism - Actinomyces howellii
KEGG pathway ahw01200
Organism: Actinomyces howellii (Prokaryotes > Bacteria > Actinomycetota > Actinomyces)
The steps and any description are KEGG's general ones. This genome's genes are matched to them by orthology.
Class: Pathway map

[Pentose phosphate pathway (Pentose phosphate cycle) (module M00004, complete in this genome)]
1. beta-D-Glucose 6-phosphate => D-Glucono-1,5-lactone 6-phosphate. beta-D-Glucose 6-phosphate + NADP+ <=> D-Glucono-1,5-lactone 6-phosphate + NADPH + H+ (R02736, EC 1.1.1.363, 1.1.1.49). Catalysed by glucose-6-phosphate 1-dehydrogenase: zwf (NCTC11636_00386). Alternatively: beta-D-Glucose 6-phosphate + NAD+ <=> D-Glucono-1,5-lactone 6-phosphate + NADH + H+ (R10907, EC 1.1.1.363). Catalysed by glucose-6-phosphate 1-dehydrogenase: zwf.
2. D-Glucono-1,5-lactone 6-phosphate => 6-Phospho-D-gluconate. D-Glucono-1,5-lactone 6-phosphate + H2O <=> 6-Phospho-D-gluconate (R02035, EC 3.1.1.31). Catalysed by 6-phosphogluconolactonase: pgl (NCTC11636_00388).
3. 6-Phospho-D-gluconate => D-Ribulose 5-phosphate. 6-Phospho-D-gluconate + NADP+ <=> D-Ribulose 5-phosphate + CO2 + NADPH + H+ (R01528, EC 1.1.1.44). Catalysed by 6-phosphogluconate dehydrogenase: yqjI (NCTC11636_00385). Alternatively: 6-Phospho-D-gluconate + NAD+ <=> D-Ribulose 5-phosphate + CO2 + NADH + H+ (R10221, EC 1.1.1.343). Catalysed by 6-phosphogluconate dehydrogenase: yqjI.
4. D-Ribulose 5-phosphate <=> D-Xylulose 5-phosphate (R01529, EC 5.1.3.1). Catalysed by ribulose-phosphate 3-epimerase: rpe (NCTC11636_00337).
5. From the product of step 3: D-Ribulose 5-phosphate <=> D-Ribose 5-phosphate. D-Ribose 5-phosphate <=> D-Ribulose 5-phosphate (R01056, EC 5.3.1.6). Catalysed by ribose 5-phosphate isomerase B: rpiB_1 (NCTC11636_00864), rpiB_2 (NCTC11636_00888).
6. D-Ribose 5-phosphate + D-Xylulose 5-phosphate <=> Sedoheptulose 7-phosphate + D-Glyceraldehyde 3-phosphate. Sedoheptulose 7-phosphate + D-Glyceraldehyde 3-phosphate <=> D-Ribose 5-phosphate + D-Xylulose 5-phosphate (R01641, EC 2.2.1.1). Catalysed by transketolase: tkt (NCTC11636_01207).
7. Sedoheptulose 7-phosphate + D-Glyceraldehyde 3-phosphate <=> D-Erythrose 4-phosphate + D-Fructose 6-phosphate (R08575, EC 2.2.1.2). Catalysed by transaldolase: tal (NCTC11636_01047).
8. D-Erythrose 4-phosphate + D-Xylulose 5-phosphate <=> D-Fructose 6-phosphate + D-Glyceraldehyde 3-phosphate. D-Fructose 6-phosphate + D-Glyceraldehyde 3-phosphate <=> D-Erythrose 4-phosphate + D-Xylulose 5-phosphate (R01067, EC 2.2.1.1). Catalysed by transketolase: tkt.
9. D-Fructose 6-phosphate <=> alpha-D-Glucose 6-phosphate. alpha-D-Glucose 6-phosphate <=> D-Fructose 6-phosphate (R13199, EC 5.3.1.9). Catalysed by glucose-6-phosphate isomerase: pgi (NCTC11636_00403).
10. alpha-D-Glucose 6-phosphate <=> beta-D-Glucose 6-phosphate (R02739, EC 5.3.1.9). Catalysed by glucose-6-phosphate isomerase: pgi.

[Glycolysis (Embden-Meyerhof pathway), glucose => pyruvate (module M00001, complete in this genome)]
1. alpha-D-Glucose => alpha-D-Glucose 6-phosphate. ATP + alpha-D-Glucose <=> ADP + alpha-D-Glucose 6-phosphate (R01786, EC 2.7.1.2). Catalysed by glucokinase: glcK_1 (NCTC11636_00136), glkA (NCTC11636_01984). Alternatively: Polyphosphate + alpha-D-Glucose <=> Polyphosphate + alpha-D-Glucose 6-phosphate (R02189, EC 2.7.1.63). Catalysed by polyphosphate glucokinase: ppgK_1 (NCTC11636_00150), ppgK_2 (NCTC11636_01087).
2. alpha-D-Glucose 6-phosphate <=> D-Fructose 6-phosphate. Reaction R13199 (pgi), as in step 9 of module M00004.
3. D-Fructose 6-phosphate => D-Fructose 1,6-bisphosphate. ATP + D-Fructose 6-phosphate <=> ADP + D-Fructose 1,6-bisphosphate (R00756, EC 2.7.1.11). Catalysed by 6-phosphofructokinase 1: pfkA (NCTC11636_02519); ATP-dependent phosphofructokinase / diphosphate-dependent phosphofructokinase: pfkA1 (NCTC11636_00368).
4. D-Fructose 1,6-bisphosphate <=> Glycerone phosphate + D-Glyceraldehyde 3-phosphate (R01068, EC 4.1.2.13). Catalysed by fructose-bisphosphate aldolase, class I: fda (NCTC11636_01603); fructose-bisphosphate aldolase, class II: fbaA (NCTC11636_00357), fba_1 (NCTC11636_01435), fba_2 (NCTC11636_02053).
5. Glycerone phosphate <=> D-Glyceraldehyde 3-phosphate. D-Glyceraldehyde 3-phosphate <=> Glycerone phosphate (R01015, EC 5.3.1.1). Catalysed by triosephosphate isomerase (TIM): tpiA (NCTC11636_00417).
6. D-Glyceraldehyde 3-phosphate <=> 3-Phospho-D-glyceroyl phosphate. D-Glyceraldehyde 3-phosphate + Orthophosphate + NAD+ <=> 3-Phospho-D-glyceroyl phosphate + NADH + H+ (R01061, EC 1.2.1.12). Catalysed by glyceraldehyde 3-phosphate dehydrogenase (phosphorylating): gap (NCTC11636_00419).
7. 3-Phospho-D-glyceroyl phosphate <=> 3-Phospho-D-glycerate. ATP + 3-Phospho-D-glycerate <=> ADP + 3-Phospho-D-glyceroyl phosphate (R01512, EC 2.7.2.3). Catalysed by phosphoglycerate kinase: pgk (NCTC11636_00418).
8. 3-Phospho-D-glycerate <=> 2-Phospho-D-glycerate. 2-Phospho-D-glycerate <=> 3-Phospho-D-glycerate (R01518, EC 5.4.2.11). Catalysed by 2,3-bisphosphoglycerate-dependent phosphoglycerate mutase: gpmA (NCTC11636_01945).
9. 2-Phospho-D-glycerate <=> Phosphoenolpyruvate. 2-Phospho-D-glycerate <=> Phosphoenolpyruvate + H2O (R00658, EC 4.2.1.11). Catalysed by enolase 1/2/3: eno (NCTC11636_02174).
10. Phosphoenolpyruvate => Pyruvate. ATP + Pyruvate <=> ADP + Phosphoenolpyruvate (R00200, EC 2.7.1.40). Catalysed by pyruvate kinase: pyk (NCTC11636_00450).

[Citrate cycle (TCA cycle, Krebs cycle) (module M00009, complete in this genome)]
1. Acetyl-CoA + Oxaloacetate <=> Citrate. Citrate + CoA <=> Acetyl-CoA + H2O + Oxaloacetate (R00351, EC 2.3.3.1). Catalysed by citrate synthase: gltA2 (NCTC11636_02270).
2. Citrate => Isocitrate. Citrate <=> cis-Aconitate + H2O (R01325, EC 4.2.1.3). Catalysed by aconitate hydratase: acnA (NCTC11636_00507). Then: Isocitrate <=> cis-Aconitate + H2O (R01900, EC 4.2.1.3). Catalysed by aconitate hydratase: acnA. Alternatively: Citrate <=> Isocitrate (R01324, EC 4.2.1.3). Catalysed by aconitate hydratase: acnA.
3. Isocitrate => 2-Oxoglutarate. Isocitrate + NADP+ <=> Oxalosuccinate + NADPH + H+ (R01899, EC 1.1.1.42). Catalysed by isocitrate dehydrogenase: icd (NCTC11636_02430). Then: Oxalosuccinate <=> 2-Oxoglutarate + CO2 (R00268, EC 1.1.1.42). Catalysed by isocitrate dehydrogenase: icd. Alternatively: Isocitrate + NADP+ <=> 2-Oxoglutarate + CO2 + NADPH + H+ (R00267, EC 1.1.1.42). Catalysed by isocitrate dehydrogenase: icd.
4. 2-Oxoglutarate + Enzyme N6-(lipoyl)lysine => [Dihydrolipoyllysine-residue succinyltransferase] S-succinyldihydrolipoyllysine. 2-Oxoglutarate + Thiamin diphosphate <=> 3-Carboxy-1-hydroxypropyl-ThPP + CO2 (R00621, EC 1.2.4.2). Catalysed by multifunctional 2-oxoglutarate metabolism enzyme: kgd (NCTC11636_02448). Then: 3-Carboxy-1-hydroxypropyl-ThPP + Enzyme N6-(lipoyl)lysine <=> [Dihydrolipoyllysine-residue succinyltransferase] S-succinyldihydrolipoyllysine + Thiamin diphosphate (R03316, EC 1.2.4.2). Catalysed by multifunctional 2-oxoglutarate metabolism enzyme: kgd. Alternatively: 2-Oxoglutarate + Enzyme N6-(lipoyl)lysine <=> [Dihydrolipoyllysine-residue succinyltransferase] S-succinyldihydrolipoyllysine + CO2 (R01700, EC 1.2.4.2). Catalysed by multifunctional 2-oxoglutarate metabolism enzyme: kgd.
5. [Dihydrolipoyllysine-residue succinyltransferase] S-succinyldihydrolipoyllysine => Succinyl-CoA + Enzyme N6-(dihydrolipoyl)lysine. Succinyl-CoA + Enzyme N6-(dihydrolipoyl)lysine <=> CoA + [Dihydrolipoyllysine-residue succinyltransferase] S-succinyldihydrolipoyllysine (R02570, EC 2.3.1.61). Catalysed by multifunctional 2-oxoglutarate metabolism enzyme: kgd.
6. Enzyme N6-(dihydrolipoyl)lysine => Enzyme N6-(lipoyl)lysine. Enzyme N6-(dihydrolipoyl)lysine + NAD+ <=> Enzyme N6-(lipoyl)lysine + NADH + H+ (R07618, EC 1.8.1.4). Catalysed by dihydrolipoyl dehydrogenase: pdhD (NCTC11636_00241).
7. Succinyl-CoA <=> Succinate. ATP + Succinate + CoA <=> ADP + Orthophosphate + Succinyl-CoA (R00405, EC 6.2.1.5). Catalysed by succinyl-CoA synthetase alpha subunit: sucD (NCTC11636_02521); succinyl-CoA synthetase beta subunit: sucC (NCTC11636_02520).
8. Succinate <=> Fumarate. Quinone + Succinate <=> Hydroquinone + Fumarate (R02164, EC 1.3.5.1). Catalysed by succinate dehydrogenase flavoprotein subunit: frdA_1 (NCTC11636_01071), frdA_2 (NCTC11636_02275); succinate dehydrogenase iron-sulfur subunit: frdB_1 (NCTC11636_01070), frdB_2 (NCTC11636_02274); succinate dehydrogenase cytochrome b subunit: NCTC11636_01072, NCTC11636_02276.
9. Fumarate <=> (S)-Malate. (S)-Malate <=> Fumarate + H2O (R01082, EC 4.2.1.2). Catalysed by fumarate hydratase, class II: fumC-1 (NCTC11636_02564).
10. (S)-Malate <=> Oxaloacetate. (S)-Malate + NAD+ <=> Oxaloacetate + NADH + H+ (R00342, EC 1.1.1.37). Catalysed by malate dehydrogenase: mdh (NCTC11636_02528).

[Glycine cleavage system (module M00621, complete in this genome)]
1. Glycine + Lipoylprotein <=> [Protein]-S8-aminomethyldihydrolipoyllysine + CO2 (R03425, EC 1.4.4.2). Catalysed by glycine cleavage system P protein (glycine dehydrogenase): gcvP (NCTC11636_00070).
2. [Protein]-S8-aminomethyldihydrolipoyllysine + Tetrahydrofolate <=> Dihydrolipoylprotein + 5,10-Methylenetetrahydrofolate + Ammonia (R04125, EC 2.1.2.10). Catalysed by glycine cleavage system T protein (aminomethyltransferase): gcvT (NCTC11636_00069).
3. Dihydrolipoylprotein => Lipoylprotein. Dihydrolipoylprotein + NAD+ <=> Lipoylprotein + NADH + H+ (R03815, EC 1.8.1.4). Catalysed by dihydrolipoyl dehydrogenase: pdhD.
4. From the substrate of step 2: Glycine + Tetrahydrofolate => Ammonia + 5,10-Methylenetetrahydrofolate. Glycine + Tetrahydrofolate + NAD+ <=> 5,10-Methylenetetrahydrofolate + Ammonia + CO2 + NADH + H+ (R01221, EC 1.4.1.27). Catalysed by glycine cleavage system P protein (glycine dehydrogenase): gcvP; dihydrolipoyl dehydrogenase: pdhD; glycine cleavage system T protein (aminomethyltransferase): gcvT; glycine cleavage system H protein: gcvH (NCTC11636_00068).

[Serine biosynthesis, glycerate-3P => serine (module M00020, complete in this genome)]
1. 3-Phospho-D-glycerate => 3-Phosphonooxypyruvate. 3-Phospho-D-glycerate + NAD+ <=> 3-Phosphonooxypyruvate + NADH + H+ (R01513, EC 1.1.1.95). Catalysed by D-3-phosphoglycerate dehydrogenase / 2-oxoglutarate reductase: serA (NCTC11636_01731).
2. 3-Phosphonooxypyruvate => O-Phospho-L-serine. O-Phospho-L-serine + 2-Oxoglutarate <=> 3-Phosphonooxypyruvate + L-Glutamate (R04173, EC 2.6.1.52). Catalysed by phosphoserine aminotransferase: serC (NCTC11636_01730).
3. O-Phospho-L-serine => L-Serine. O-Phospho-L-serine + H2O <=> L-Serine + Orthophosphate (R00582, EC 3.1.3.3). Catalysed by phosphoserine phosphatase: serB (NCTC11636_00565).

[Cysteine biosynthesis, serine => cysteine (module M00021, complete in this genome)]
1. L-Serine => O-Acetyl-L-serine. L-Serine + Acetyl-CoA <=> O-Acetyl-L-serine + CoA (R00586, EC 2.3.1.30). Catalysed by serine O-acetyltransferase: cysE (NCTC11636_00861).
2. O-Acetyl-L-serine + Hydrogen sulfide => L-Cysteine. O-Acetyl-L-serine + Hydrogen sulfide <=> L-Cysteine + Acetate (R00897, EC 2.5.1.47). Catalysed by cysteine synthase: cysK1 (NCTC11636_00860).

[Phosphate acetyltransferase-acetate kinase pathway, acetyl-CoA => acetate (module M00579, complete in this genome)]
1. Acetyl-CoA <=> Acetyl phosphate. Acetyl-CoA + Orthophosphate <=> CoA + Acetyl phosphate (R00230, EC 2.3.1.8). Catalysed by phosphate acetyltransferase: pta (NCTC11636_01054).
2. Acetyl phosphate <=> Acetate. ATP + Acetate <=> ADP + Acetyl phosphate (R00315, EC 2.7.2.1). Catalysed by acetate kinase: ackA (NCTC11636_01055).

[Further reactions]
  Acetyl-CoA => Malonyl-CoA. ATP + Acetyl-CoA + HCO3- <=> ADP + Orthophosphate + Malonyl-CoA (R00742, EC 6.4.1.2). Catalysed by acetyl-CoA/propionyl-CoA/long-chain acyl-CoA carboxylase, biotin carboxylase, biotin carboxyl carrier protein: accC (NCTC11636_00338).
  Propanoyl-CoA => (S)-Methylmalonyl-CoA. ATP + Propanoyl-CoA + HCO3- <=> ADP + Orthophosphate + (S)-Methylmalonyl-CoA (R01859, EC 6.4.1.3). Catalysed by propionyl-CoA carboxylase beta subunit: accD5 (NCTC11636_00339); acetyl-CoA/propionyl-CoA/long-chain acyl-CoA carboxylase, biotin carboxylase, biotin carboxyl carrier protein: accC.
  Acetyl-CoA <=> Pyruvate. 2 Reduced ferredoxin + Acetyl-CoA + CO2 + 2 H+ <=> 2 Oxidized ferredoxin + Pyruvate + CoA (R01196, EC 1.2.7.1). Catalysed by pyruvate ferredoxin oxidoreductase alpha subunit: porA (NCTC11636_00500); pyruvate ferredoxin oxidoreductase beta subunit: porB (NCTC11636_00499); pyruvate ferredoxin oxidoreductase gamma subunit: porC (NCTC11636_00501).
  D-Erythrose 4-phosphate + Glycerone phosphate => Sedoheptulose 1,7-bisphosphate. Sedoheptulose 1,7-bisphosphate <=> Glycerone phosphate + D-Erythrose 4-phosphate (R01829, EC 4.1.2.13). Catalysed by fructose-bisphosphate aldolase, class I: fda; fructose-bisphosphate aldolase, class II: fbaA, fba_1, fba_2.
  Pyruvate => Phosphoenolpyruvate. ATP + Pyruvate + Orthophosphate <=> AMP + Phosphoenolpyruvate + Diphosphate (R00206, EC 2.7.9.1). Catalysed by pyruvate, orthophosphate dikinase: ppdK (NCTC11636_01257).
  Hydrogen peroxide => Oxygen. 2 Hydrogen peroxide <=> Oxygen + 2 H2O (R00009, EC 1.11.1.6). Catalysed by catalase: katA (NCTC11636_00205).
  Glycine => L-Serine. 5,10-Methylenetetrahydrofolate + Glycine + H2O <=> Tetrahydrofolate + L-Serine (R00945, EC 2.1.2.1). Catalysed by glycine hydroxymethyltransferase: glyA1 (NCTC11636_00960).
  (S)-Malate <=> Pyruvate. (S)-Malate + NAD+ <=> Pyruvate + CO2 + NADH + H+ (R00214, EC 1.1.1.38). Catalysed by malate dehydrogenase (oxaloacetate-decarboxylating): maeB (NCTC11636_02594).
  Acetate => Acetyl-CoA. ATP + Acetate + CoA <=> AMP + Diphosphate + Acetyl-CoA (R00235, EC 6.2.1.1). Catalysed by acetyl-CoA synthetase: acsA (NCTC11636_00887).
  Formate + Tetrahydrofolate => 10-Formyltetrahydrofolate. Tetrahydrofolate + Formate + ATP <=> ADP + Orthophosphate + 10-Formyltetrahydrofolate (R00943, EC 6.3.4.3). Catalysed by formate--tetrahydrofolate ligase: fhs (NCTC11636_00061).
  10-Formyltetrahydrofolate => 5,10-Methenyltetrahydrofolate. 5,10-Methenyltetrahydrofolate + H2O <=> 10-Formyltetrahydrofolate + H+ (R01655, EC 3.5.4.9). Catalysed by methylenetetrahydrofolate dehydrogenase (NADP+) / methenyltetrahydrofolate cyclohydrolase: folD (NCTC11636_00959).
  5,10-Methenyltetrahydrofolate => 5,10-Methylenetetrahydrofolate. 5,10-Methylenetetrahydrofolate + NADP+ <=> 5,10-Methenyltetrahydrofolate + NADPH (R01220, EC 1.5.1.5). Catalysed by methylenetetrahydrofolate dehydrogenase (NADP+) / methenyltetrahydrofolate cyclohydrolase: folD.
  5,10-Methylenetetrahydrofolate => 5-Methyltetrahydrofolate. 5-Methyltetrahydrofolate + NAD+ <=> 5,10-Methylenetetrahydrofolate + NADH + H+ (R07168, EC 1.5.1.54). Catalysed by methylenetetrahydrofolate reductase (NADH): metF (NCTC11636_01476).
  3-Oxopropanoate => Acetyl-CoA. 3-Oxopropanoate + CoA + NAD+ <=> Acetyl-CoA + CO2 + NADH + H+ (R00705, EC 1.2.1.18, 1.2.1.27). Catalysed by malonate-semialdehyde dehydrogenase (acetylating) / methylmalonate-semialdehyde dehydrogenase: mmsA (NCTC11636_01032).
  3-Oxopropanoate => Acetyl-CoA. 3-Oxopropanoate + CoA + NADP+ <=> Acetyl-CoA + CO2 + NADPH + H+ (R00706, EC 1.2.1.18). Catalysed by malonate-semialdehyde dehydrogenase (acetylating) / methylmalonate-semialdehyde dehydrogenase: mmsA.
  D-Ribose 5-phosphate <=> 5-Phospho-alpha-D-ribose 1-diphosphate. ATP + D-Ribose 5-phosphate <=> AMP + 5-Phospho-alpha-D-ribose 1-diphosphate (R01049, EC 2.7.6.1). Catalysed by ribose-phosphate pyrophosphokinase: prs (NCTC11636_02166).
  (Z)-But-2-ene-1,2,3-tricarboxylate <=> (2S,3R)-3-Hydroxybutane-1,2,3-tricarboxylate. (2S,3R)-3-Hydroxybutane-1,2,3-tricarboxylate <=> (Z)-But-2-ene-1,2,3-tricarboxylate + H2O (R04425, EC 4.2.1.99). Catalysed by aconitate hydratase A / 2-methylisocitrate dehydratase: acnA.
  Pyruvate => Acetyl-CoA. Pyruvate + CoA + NAD+ <=> Acetyl-CoA + CO2 + NADH + H+ (R00209, EC 1.2.1.104). Catalysed by pyruvate dehydrogenase E1 component: aceE (NCTC11636_00195); dihydrolipoyl dehydrogenase: pdhD; pyruvate dehydrogenase E2 component (dihydrolipoyllysine-residue acetyltransferase): dlaT (NCTC11636_00240).
  2-Oxoglutarate => Succinyl-CoA. 2-Oxoglutarate + CoA + NAD+ <=> Succinyl-CoA + CO2 + NADH + H+ (R08549, EC 1.2.1.105). Catalysed by dihydrolipoyl dehydrogenase: pdhD; multifunctional 2-oxoglutarate metabolism enzyme: kgd.
  alpha-D-Glucose 6-phosphate <=> beta-D-Fructose 6-phosphate (R02740, EC 5.3.1.9). Catalysed by glucose-6-phosphate isomerase: pgi.
  L-Serine => Ammonia + Pyruvate. L-Serine <=> Pyruvate + Ammonia (R00220, EC 4.3.1.17, 4.3.1.19). Catalysed by L-serine dehydratase: sdaB (NCTC11636_01764); threonine dehydratase: ilvA (NCTC11636_02202).
  Ammonia => Carbamoyl phosphate. ATP + Ammonia + HCO3- <=> ADP + Carbamoyl phosphate + H2O (R00150, EC 2.7.2.2). Catalysed by carbamate kinase: arcC1 (NCTC11636_00332).
  D-Gluconic acid => 6-Phospho-D-gluconate. ATP + D-Gluconic acid <=> ADP + 6-Phospho-D-gluconate (R01737, EC 2.7.1.12). Catalysed by gluconokinase: gntK (NCTC11636_01357).

[Modules complete in this genome]
  Serine biosynthesis, glycerate-3P => serine (M00020)
  Cysteine biosynthesis, serine => cysteine (M00021)
  Citrate cycle, first carbon oxidation, oxaloacetate => 2-oxoglutarate (M00010)
  Citrate cycle, second carbon oxidation, 2-oxoglutarate => oxaloacetate (M00011)
  Glycolysis, core module involving three-carbon compounds (M00002)
  Pentose phosphate pathway (Pentose phosphate cycle) (M00004)
  PRPP biosynthesis, ribose-5P => PRPP (M00005)
  Pentose phosphate pathway, oxidative phase, glucose-6P => ribulose-5P (M00006)
  Glycolysis (Embden-Meyerhof pathway), glucose => pyruvate (M00001)
  Pentose phosphate pathway, non-oxidative phase, fructose-6P => ribose-5P (M00007)
  Citrate cycle (TCA cycle, Krebs cycle) (M00009)
  Glycine cleavage system (M00621)
  Phosphate acetyltransferase-acetate kinase pathway, acetyl-CoA => acetate (M00579)
  Pyruvate oxidation, pyruvate => acetyl-CoA (M00307)
